One subsystem of 2014005.0 (lanl/friendlyNets), a genome-scale metabolic model of Bacillus sp. FJAT-44742: 4 reactions and 4 genes.
The model file names no subsystems; reactions are grouped by the subsystem or pathway that their identifiers have in BiGG, VMH, KEGG or MetaCyc, so a group may be only a fragment of its pathway.

1. S-(hydroxymethyl)glutathione synthase, EC 4.4.1.22
   Formaldehyde + GSH <-> S-(Hydroxymethyl)glutathione  (cytosol)

2. ATP:D-fructose-6-phosphate 1-phosphotransferase, EC 2.7.1.11
   D-fructose-6-phosphate + ATP -> D-fructose-1,6-bisphosphate + ADP + H+  (cytosol)
   Genes: WP_100399859.1

3. D-Fructose-1,6-bisphosphate 1-phosphohydrolase, EC 3.1.3.11
   H2O + D-fructose-1,6-bisphosphate -> Phosphate + D-fructose-6-phosphate  (cytosol)
   Genes: WP_100400406.1 or WP_100400118.1

4. D-fructose-1,6-bisphosphate D-glyceraldehyde-3-phosphate-lyase (glycerone-phosphate-forming), EC 4.1.2.13
   D-fructose-1,6-bisphosphate <-> Glycerone-phosphate + Glyceraldehyde3-phosphate  (cytosol)
   Genes: WP_054637054.1

Genes: WP_100399859.1, WP_100400406.1, WP_100400118.1, WP_054637054.1

Subsystem: Methane metabolism